One subsystem of EMBL GEMs Rubrobacter radiotolerans RSPS 4, a genome-scale metabolic model of Rubrobacter radiotolerans RSPS 4: 3 reactions and 7 genes.
The model file names no subsystems; reactions are grouped by the subsystem or pathway that their identifiers have in BiGG, VMH, KEGG or MetaCyc, so a group may be only a fragment of its pathway.

reaction | equation | compartment | EC | gene rule | PMID
D Fructose 1 phosphate D glyceraldehyde 3 phosphate lyase | D-Fructose 1-phosphate <=> Dihydroxyacetone phosphate + D-Glyceraldehyde | cytosol | 4.1.2.13 | WP_038684164.1 or WP_041339067.1 or WP_051589794.1 | -
Mannose 1 phosphate guanylyltransferase | GTP + H+ + D-Mannose 1-phosphate => GDP-D-mannose + Diphosphate | cytosol | 2.7.7.13 | WP_038681813.1 or WP_051589514.1 | -
D sorbitol dehydrogenase  D fructose producing | NAD+ + D-Sorbitol => D-Fructose + H+ + NADH | cytosol | 1.1.1.15 | WP_038682269.1 or WP_038683034.1 | -

Genes: WP_038684164.1, WP_041339067.1, WP_051589794.1, WP_038681813.1, WP_051589514.1, WP_038682269.1, WP_038683034.1

Subsystem: Fructose and mannose metabolism